EMBL GEMs Bradyrhizobium diazoefficiens USDA 110: Pyruvate metabolism
Organism: Bradyrhizobium diazoefficiens USDA 110
10 reactions and 17 genes.
The model file names no subsystems; reactions are grouped by the subsystem or pathway that their identifiers have in BiGG, VMH, KEGG or MetaCyc, so a group may be only a fragment of its pathway.

- Acetate + ATP <=> Acetyl phosphate + ADP in the cytosol. Acetate kinase (EC 2.7.2.15), encoded by NP_769157.1 or NP_770098.1.
- Acetyl-CoA + Phosphate <=> Acetyl phosphate + CoA in the cytosol. Phosphotransacetylase (EC 2.3.1.8), encoded by NP_770097.1.
- Acetate + ATP + CoA => Acetyl-CoA + AMP + Diphosphate in the cytosol. Acetyl-CoA synthetase (EC 6.2.1.1), encoded by NP_767213.1 or NP_771314.1 or NP_774007.1 or (NP_772927.1 and NP_774007.1).
- Acetol + H+ + NADPH => (S)-Propane-1,2-diol + NADP+ in the cytosol. Aldose reductase (acetol), no gene assigned.
- FAD + L-Malate => FADH2 + Oxaloacetate in the cytosol. (S)-Malate:(acceptor) oxidoreductase (EC 1.1.5.4), encoded by NP_766924.1.
- H+ + Oxaloacetate => CO2 + Pyruvate in the cytosol. Oxaloacetate decarboxylase (EC 4.1.1.3), encoded by NP_770563.1.
- CoA + H+ + Pyruvate + Flavodoxin (oxidized) - obsolete => Acetyl-CoA + CO2 + Flavodoxin (reduced) - obsolete in the cytosol. Pyruvate flavodoxin oxidoreductase (EC 1.2.7.-, 1.2.7.1), encoded by (NP_769045.1 and NP_772258.1) or (NP_769194.1 and NP_772258.1).
- Reduced glutathione + D-Lactaldehyde + NAD+ <=> H+ + (R)-S-Lactoylglutathione + NADH in the cytosol. D-Lactaldehyde NAD+ oxidoreductase (glutathione-formylating), encoded by NP_772855.1 or NP_774538.1.
- Acetaldehyde + H+ + NADH => Ethanol + NAD+ in the cytosol. Alcohol dehydrogenase  reverse rxn  acetaldehyde   ethanol (EC 1.1.1.71), encoded by NP_770528.1 or NP_772295.1.
- Ethanol + NAD+ <=> Acetaldehyde + H+ + NADH in the cytosol. Alcohol dehydrogenase (ethanol) (EC 1.1.1.71), encoded by NP_769322.1 or NP_770528.1 or NP_772295.1 or NP_772855.1.

Genes: NP_769157.1, NP_770098.1, NP_767213.1, NP_771314.1, NP_774007.1, NP_772927.1, NP_770528.1, NP_772295.1, NP_769322.1, NP_772855.1, NP_766924.1, NP_774538.1, NP_770563.1, NP_769045.1, NP_772258.1, NP_769194.1, NP_770097.1